Cell wall biosynthesis in Staphylococcus aureus subsp aureus VRS11b
Subsystem of AGORA2 Staphylococcus aureus subsp aureus VRS11b, a genome-scale metabolic model of Staphylococcus aureus subsp aureus VRS11b, version 2.01. It holds 74 reactions and 32 genes.

reaction | equation | compartment | EC | gene rule | PMID
CDPGLYCGPT: CDP-glycerol polyglycerophosphate glycerophosphotransferase | N-Acetyl-beta-D-mannosaminyl-1,4-N-acetyl-D- glucosaminyldiphosphoundecaprenol + 45 CDPglycerol <=> 45 CMP + 45 H+ + Prenol-45n teichoic acid | cytosol | - | MQW_RS08640 and unknown gene | -
ALAPGPL: D-alanine-polyphosphoribitol ligase | 45 D-alanine + 45 ATP + Prenol-45n teichoic acid => 45 AMP + 45 H2O + 45 Diphosphate + Prenol-45n teichoic acid-alanine substituted | cytosol | - | MQW_RS09815 and MQW_RS09800 and MQW_RS09810 and MQW_RS09805 | -
TECAAE: Teichoic acid D-alanine substituted export | Peptidoglycan polymer (n-1 subunits) + Prenol-45n teichoic acid-alanine substituted <=> glycerol teichoic acid (n=45), linked, D-ala substituted + Undecaprenyl phosphate | cytosol | - | (MQW_RS08635 or MQW_RS14560) and (MQW_RS14565 or MQW_RS08630) | -
ACGAMT: UDP-N-acetylglucosamine:undecaprenylphosphate N-acetylglucosamine -1-phosphate transferase | UDP-N-acetyl-alpha-D-glucosamine(2-) + Undecaprenyl phosphate => UMP + Undecaprenyl diphospho N-acetyl-glucosamine | cytosol | 2.7.8.33 | MQW_RS09175 | -
TECA4S: Minor teichoic acid synthesis (n=30) | H2O + 30 UDP-N-acetyl-D-galactosamine(2-) + 30 UDPglucose <=> minor teichoic acid (acetylgalactosamine glucose phosphate, n=30) + 30 UDP + 30 UMP | cytosol | - | - | -
TEICH45: teichuronic acid n=45 unlinked GalNAc-GlcA repeated | 45 UDP-N-acetyl-D-galactosamine(2-) + 45 UDP-D-glucuronate <=> 45 H+ + teichuronic acid (GlcA + GalNac, 45 repeating unit) + 45 UDP + 45 UMP | cytosol | - | unknown genes and MQW_RS06210 | -
PAPPT2: phospho-N-acetylmuramoyl-pentapeptide-transferase (gamma-glutamate) | UDP-N-acetylmuramoyl-L-alanyl-gamma-D-glutamyl-L-lysyl-D-alanyl-D-alanine + Undecaprenyl phosphate => Undecaprenyl-diphospho-N-acetylmuramoyl-L-alanyl-gamma-D-glutamyl-L-lysyl-D-alanyl-D-alanine + UMP | cytosol | 2.7.8.13 | MQW_RS11030 | -
UAGPT2: UDP-N-acetylglucosamine-N-acetylmuramyl-(pentapeptide)pyrophosphoryl-undecaprenol N-acetylglucosamine transferase | Undecaprenyl-diphospho-N-acetylmuramoyl-L-alanyl-gamma-D-glutamyl-L-lysyl-D-alanyl-D-alanine + UDP-N-acetyl-alpha-D-glucosamine(2-) => H+ + Undecaprenyl-diphospho-N-acetylmuramoyl-(N-acetylglucosamine)-L-alanyl-gamma-D-glutamyl-L-lysyl-D-alanyl-D-alanine + UDP | cytosol | 2.4.1.227 | MQW_RS12205 | -
GLNSP2: glutamine synthetase (uaaGgla) | ATP + Ammonium + Undecaprenyl-diphospho-N-acetylmuramoyl-(N-acetylglucosamine)-L-alanyl-gamma-D-glutamyl-L-lysyl-D-alanyl-D-alanine => ADP + H+ + phosphate + Undecaprenyl-diphospho-N-acetylmuramoyl-(N-acetylglucosamine)-L-alanyl-D-isoglutaminyl-L-lysyl-D-alanyl-D-alanine | cytosol | 6.3.1.2 | MQW_RS11660 | -
PAPPT3: phospho-N-acetylmuramoyl-pentapeptide-transferase (meso-2,6-diaminopimelate) | Undecaprenyl phosphate + UDP-N-acetylmuramoyl-L-alanyl-D-glutamyl-meso-2,6-diaminopimeloyl-D-alanyl-D-alanine => Undecaprenyl-diphospho-N-acetylmuramoyl-L-alanyl-D-glutamyl-meso-2,6-diaminopimeloyl-D-alanyl-D-alanine + UMP | cytosol | 2.7.8.13 | MQW_RS11030 | -
UAGPT3: UDP-N-acetylglucosamine-N-acetylmuramyl-(pentapeptide)pyrophosphoryl-undecaprenol N-acetylglucosamine transferase | UDP-N-acetyl-alpha-D-glucosamine(2-) + Undecaprenyl-diphospho-N-acetylmuramoyl-L-alanyl-D-glutamyl-meso-2,6-diaminopimeloyl-D-alanyl-D-alanine => H+ + Undecaprenyl-diphospho-N-acetylmuramoyl-(N-acetylglucosamine)-L-ala-D-glu-meso-2,6-diaminopimeloyl-D-ala-D-ala + UDP | cytosol | 2.4.1.227 | MQW_RS12205 | -
GLNSP3: glutamine synthetase (uaagmda) | ATP + Ammonium + Undecaprenyl-diphospho-N-acetylmuramoyl-(N-acetylglucosamine)-L-ala-D-glu-meso-2,6-diaminopimeloyl-D-ala-D-ala => ADP + H+ + phosphate + Undecaprenyl-diphospho-N-acetylmuramoyl-(N-acetylglucosamine)-L-alanyl-D-glutaminyl-meso-2,6-diaminopimeloyl-D-alanyl-D-alanine | cytosol | 6.3.1.2 | MQW_RS11660 | -
PEPGLY: Peptidoglycan subunit synthesis | Peptidoglycan polymer (n-1 subunits) + H+ + Undecaprenyl-diphospho-N-acetylmuramoyl-(N-acetylglucosamine)-L-ala-D-glu-meso-2,6-diaminopimeloyl-D-ala-D-ala => Peptidoglycan polymer (n subunits) + CO2 + Undecaprenyl diphosphate | cytosol | - | MQW_RS13715 or MQW_RS12355 | -
UDCPDP: undecaprenyl-diphosphatase | H2O + Undecaprenyl diphosphate => H+ + phosphate + Undecaprenyl phosphate | cytosol | 3.6.1.27 | MQW_RS08860 | -
TECAGE: Teichoic acid glucose substituted export | Peptidoglycan polymer (n-1 subunits) + Prenol-45n teichoic acid-glucose substituted <=> glycerol teichoic acid (n=45), linked, glucose substituted + Undecaprenyl phosphate | cytosol | - | (MQW_RS14565 or MQW_RS08630) and (MQW_RS14560 or MQW_RS08635) | -
TECAUE: Teichoic acid unsubstituted export | Peptidoglycan polymer (n-1 subunits) + Prenol-45n teichoic acid <=> glycerol teichoic acid (n=45), linked, unsubstituted + Undecaprenyl phosphate | cytosol | - | (MQW_RS08635 or MQW_RS14560) and (MQW_RS08630 or MQW_RS14565) | -
PGPGT: Polyglycerol-phosphate alpha-glucosyltransferase | Prenol-45n teichoic acid + 45 UDPglucose <=> 45 H+ + Prenol-45n teichoic acid-glucose substituted + 45 UDP | cytosol | - | MQW_RS08275 or MQW_RS08280 or MQW_RS20135 | -
G1PACT: glucosamine-1-phosphate N-acetyltransferase | Acetyl-CoA + D-Glucosamine 1-phosphate => N-Acetyl-D-glucosamine 1-phosphate + CoA + H+ | cytosol | 2.3.1.157 | 1116225.3.481_5_4.peg | -
GLNSP1: glutamine synthetase (uaaAgld) | ATP + Ammonium + Undecaprenyl-diphospho-N-acetylmuramoyl-(N-acetylglucosamine)-L-alanyl-D-glutamyl-L-lysyl-D-alanyl-D-alanine => ADP + H+ + phosphate + Undecaprenyl-diphospho-N-acetylmuramoyl-(N-acetylglucosamine)-L-alanyl-D-glutaminyl-L-lysyl-D-alanyl-D-alanine | cytosol | 6.3.1.2 | MQW_RS11660 | -
HDG3PACT: Hexadecanoyl(palmitoyl)-glycerol-3-phosphate O-acyltransferase | Glycerol 3-phosphate + fa6coa,Iso-C16:0 CoA Isohexadecanoyl-CoA <=> 1-hexadecanoyl-sn-glycerol 3-phosphate + CoA | cytosol | - | MQW_RS11260 and MQW_RS11885 | -
IHDUDPMG: isoheptadecanoyl-UDP-glucosyltransferase (monoglucosyl) | 1,2-Diisoheptadecanoyl-sn-glycerol + UDPglucose <=> H+ + Monoglucosyl-1,2 diisoheptadecanoylglycerol + UDP | cytosol | - | MQW_RS10215 | -
IHDUDPG: isoheptadecanoyl-UDP-glucosyltransferase (diglucosyl) | Monoglucosyl-1,2 diisoheptadecanoylglycerol + UDPglucose <=> Diglucosyl-1,2 diisoheptadecanoylglycerol + H+ + UDP | cytosol | - | MQW_RS10215 | -
TECA1SI17: isoheptadecanoyl-lipoteichoic acid synthesis (n=24), linked, unsubstituted | 24 CDPglycerol + Diglucosyl-1,2 diisoheptadecanoylglycerol <=> 24 CMP + 24 H+ + Isoheptadecanoyllipoteichoic acid (n=24), linked, unsubstituted | cytosol | 2.7.8.12 | - | -
TECA2SI17: Isoheptadecanoyl-lipoteichoic acid synthesis n=24 linked glucose substituted | Isoheptadecanoyllipoteichoic acid (n=24), linked, unsubstituted + 24 UDPglucose <=> 24 H+ + Isoheptadecanoyllipoteichoic acid (n=24), linked, glucose substituted + 24 UDP | cytosol | - | MQW_RS08275 or MQW_RS08280 or MQW_RS20135 | -
TECA3SI17: Isoheptadecanoyl-lipoteichoic acid synthesis n=24 unlinked D-alanine substituted | 24 D-alanine + 24 ATP + Isoheptadecanoyllipoteichoic acid (n=24), linked, unsubstituted => 24 AMP + 24 H2O + Isoheptadecanoyllipoteichoic acid (n=24), linked, D-alanine substituted + 24 Diphosphate | cytosol | - | MQW_RS09815 | -
TECA5SI17: isoheptadecanoyl-lipoteichoic acid synthesis (n=24), linked, N-acetylglucosamine substituted | Isoheptadecanoyllipoteichoic acid (n=24), linked, unsubstituted + 24 UDP-N-acetyl-alpha-D-glucosamine(2-) <=> 24 H+ + Isoheptadecanoyllipoteichoic acid (n=24), linked, N-acetyl-D-glucosamine + 24 UDP | cytosol | 2.7.8.- | MQW_RS09175 | -
IPDUDPMG: isopentadecanoyl-UDP-glucosyltransferase (monoglucosyl) | 1,2-Diisopentadecanoyl-sn-glycerol + UDPglucose <=> H+ + Monoglucosyl-1,2 diisopentadecanoylglycerol + UDP | cytosol | - | MQW_RS10215 | -
IPDUDPG: isopentadecanoyl-UDP-glucosyltransferase (diglucosyl) | Monoglucosyl-1,2 diisopentadecanoylglycerol + UDPglucose <=> Diglucosyl-1,2 diisopentadecanoylglycerol + H+ + UDP | cytosol | - | MQW_RS10215 | -
ITDUDPMG: isotetradecanoyl-UDP-glucosyltransferase (monoglucosyl) | 1,2-Diisotetradecanoyl-sn-glycerol + UDPglucose <=> H+ + Monoglucosyl-1,2 diisotetradecanoylglycerol + UDP | cytosol | - | MQW_RS10215 | -
ITDUDPG: isotetradecanoyl-UDP-glucosyltransferase (diglucosyl) | Monoglucosyl-1,2 diisotetradecanoylglycerol + UDPglucose <=> Diglucosyl-1,2 diisotetradecanoylglycerol + H+ + UDP | cytosol | - | MQW_RS10215 | -
IXDUDPMG: isohexadecanoyl-UDP-glucosyltransferase (monoglucosyl) | 1,2-Diisohexadecanoyl-sn-glycerol + UDPglucose <=> H+ + Monoglucosyl-1,2 diisohexadecanoylglycerol + UDP | cytosol | - | MQW_RS10215 | -
IXDUDPG: isohexadecanoyl-UDP-glucosyltransferase (diglucosyl) | Monoglucosyl-1,2 diisohexadecanoylglycerol + UDPglucose <=> Diglucosyl-1,2 diisohexadecanoylglycerol + H+ + UDP | cytosol | - | MQW_RS10215 | -
MUDPMGT: Myristoyl-UDP-glucosyltransferase monoglucosyl | 1,2-Diacyl-sn-glycerol (ditetradecanoyl, n-C14:0) + UDPglucose <=> H+ + Monoglucosyl-1,2 dimyristoylglycerol + UDP | cytosol | - | MQW_RS10215 | -
MUDPDGT: Myristoyl-UDP-glucosyltransferase diglucosyl | Monoglucosyl-1,2 dimyristoylglycerol + UDPglucose <=> Diglucosyl-1,2 dimyristoylglycerol + H+ + UDP | cytosol | - | MQW_RS10215 | -
PGAMT: phosphoglucosamine mutase | D-Glucosamine 1-phosphate <=> D-Glucosamine 6-phosphate | cytosol | 5.4.2.10 | 1116225.3.2054_3.peg or 1116225.3.2379_3.peg | -
PUDPMGT: Palmitoyl-UDP-glucosyltransferase monoglucosyl | 1,2-Diacyl-sn-glycerol (dihexadecanoyl, n-C16:0) + UDPglucose <=> H+ + Monoglucosyl-1,2 dipalmitoylglycerol + UDP | cytosol | - | MQW_RS10215 | -
PUDPDGT: Palmitoyl-UDP-glucosyltransferase diglucosyl | Monoglucosyl-1,2 dipalmitoylglycerol + UDPglucose <=> Diglucosyl-1,2 dipalmitoylglycerol + H+ + UDP | cytosol | - | MQW_RS10215 | -
SGAT: Stearoyl-glycerol-3-phosphate O-acyltransferase | Glycerol 3-phosphate + Stearoyl-CoA (n-C18:0CoA) => 1-octadecanoyl-sn-glycerol 3-phosphate + CoA | cytosol | - | MQW_RS11260 and MQW_RS11885 | -
SUDPMGT: Stearoyl-UDP-glucosyltransferase monoglucosyl | 1,2-Diacyl-sn-glycerol (dioctadecanoyl, n-C18:0) + UDPglucose => H+ + Monoglucosyl-1,2 distearoylglycerol + UDP | cytosol | - | MQW_RS10215 | -
SUDPDGT: Stearoyl-UDP-glucosyltransferase diglucosyl | Monoglucosyl-1,2 distearoylglycerol + UDPglucose => Diglucosyl-1,2 distearoylglycerol + H+ + UDP | cytosol | - | MQW_RS10215 | -
TECA1S180: stearoyl-lipoteichoic acid synthesis (n=24), linked, unsubstituted | 24 CDPglycerol + Diglucosyl-1,2 distearoylglycerol <=> 24 CMP + 24 H+ + Stearoyllipoteichoic acid (n=24), linked, unsubstituted | cytosol | 2.7.8.12 | - | -
TECA2S180: Stearoyl-lipoteichoic acsd synthesis n=24 linked glucose substituted | Stearoyllipoteichoic acid (n=24), linked, unsubstituted + 24 UDPglucose <=> 24 H+ + Stearoyllipoteichoic acid (n=24), linked, glucose substituted + 24 UDP | cytosol | - | MQW_RS08280 or MQW_RS08275 or MQW_RS20135 | -
TECA3S180: Stearoyl-lipoteichoic acid synthesis n=24 unlinked D-alanine substituted | 24 D-alanine + 24 ATP + Stearoyllipoteichoic acid (n=24), linked, unsubstituted => 24 AMP + 24 H2O + 24 Diphosphate + Stearoyllipoteichoic acid (n=24), linked, D-alanine substituted | cytosol | - | MQW_RS09815 | -
TECA5S180: stearoyl-lipoteichoic acid synthesis (n=24), linked, N-acetylglucosamine substituted | Stearoyllipoteichoic acid (n=24), linked, unsubstituted + 24 UDP-N-acetyl-alpha-D-glucosamine(2-) <=> 24 H+ + Stearoyllipoteichoic acid (n=24), linked, N-acetyl-D-glucosamine + 24 UDP | cytosol | 2.7.8.- | MQW_RS09175 | -
TDG3PACT: Tetradecanoyl-CoA(myristoyl)-glycerol-3-phosphate O-acyltransferase | Glycerol 3-phosphate + Tetradecanoyl-CoA (n-C14:0CoA) <=> 1-tetradecanoyl-sn-glycerol 3-phosphate + CoA | cytosol | - | MQW_RS11260 and MQW_RS11885 | -
TECA1SAI17: anteisoheptadecanoyl-lipoteichoic acid synthesis (n=24), linked, unsubstituted | 24 CDPglycerol + Diglucosyl-1,2 dianteisoheptadecanoylglycerol <=> Anteisoheptadecanoyllipoteichoic acid (n=24), linked, unsubstituted + 24 CMP + 24 H+ | cytosol | 2.7.8.12 | - | -
TECA2SAI17: Anteisoheptadecanoyl-lipoteichoic acid synthesis n=24 linked glucose substituted | Anteisoheptadecanoyllipoteichoic acid (n=24), linked, unsubstituted + 24 UDPglucose <=> Anteisoheptadecanoyllipoteichoic acid (n=24), linked, glucose substituted + 24 H+ + 24 UDP | cytosol | - | MQW_RS20135 or MQW_RS08280 or MQW_RS08275 | -
TECA3SAI17: Anteisoheptadecanoyl-lipoteichoic acid synthesis n=24 unlinked D-alanine substituted | Anteisoheptadecanoyllipoteichoic acid (n=24), linked, unsubstituted + 24 D-alanine + 24 ATP => Anteisoheptadecanoyllipoteichoic acid (n=24), linked, D-alanine substituted + 24 AMP + 24 H2O + 24 Diphosphate | cytosol | - | MQW_RS09815 | -
TECA5SAI17: anteisoheptadecanoyl-lipoteichoic acid synthesis (n=24), linked, N-acetylglucosamine substituted | Anteisoheptadecanoyllipoteichoic acid (n=24), linked, unsubstituted + 24 UDP-N-acetyl-alpha-D-glucosamine(2-) <=> Anteisoheptadecanoyllipoteichoic acid (n=24), linked, N-acetyl-D-glucosamine + 24 H+ + 24 UDP | cytosol | 2.7.8.- | MQW_RS09175 | -
TECA2S140: Myristoyl-lipoteichoic acid synthesis n=24 linked glucose substituted | Myristoyllipoteichoic acid (n=24), linked, unsubstituted + 24 UDPglucose <=> 24 H+ + Myristoyllipoteichoic acid (n=24), linked, glucose substituted + 24 UDP | cytosol | - | MQW_RS08280 or MQW_RS08275 or MQW_RS20135 | -
TECA2S160: Palmitoyl-lipoteichoic acid synthesis n=24 linked glucose substituted | Palmitoyllipoteichoic acid (n=24), linked, unsubstituted + 24 UDPglucose <=> 24 H+ + Palmitoyllipoteichoic acid (n=24), linked, glucose substituted + 24 UDP | cytosol | - | MQW_RS08280 or MQW_RS08275 or MQW_RS20135 | -
TECA2SAI15: Anteisopentadecanoyl-lipoteichoic acid synthesis n=24 linked glucose substituted | Anteisopentadecanoyllipoteichoic acid (n=24), linked, unsubstituted + 24 UDPglucose <=> Anteisopentadecanoyllipoteichoic acid (n=24), linked, glucose substituted + 24 H+ + 24 UDP | cytosol | - | MQW_RS20135 or MQW_RS08275 or MQW_RS08280 | -
TECA2SI14: Isotetradecanoyl-lipoteichoic acid synthesis n=24 linked glucose substituted | Isotetradecanoyllipoteichoic acid (n=24), linked, unsubstituted + 24 UDPglucose <=> 24 H+ + Isotetradecanoyllipoteichoic acid (n=24), linked, glucose substituted + 24 UDP | cytosol | - | MQW_RS08280 or MQW_RS08275 or MQW_RS20135 | -
TECA2SI15: Isopentadecanoyl-lipoteichoic acid synthesis n=24 linked glucose substituted | Isopentadecanoyllipoteichoic acid (n=24), linked, unsubstituted + 24 UDPglucose <=> 24 H+ + Isopentadecanoyllipoteichoic acid (n=24), linked, glucose substituted + 24 UDP | cytosol | - | MQW_RS08280 or MQW_RS08275 or MQW_RS20135 | -
TECA2SI16: Isohexadecanoyl-lipoteichoic acid synthesis n=24 linked glucose substituted | Isohexadecanoyllipoteichoic acid (n=24), linked, unsubstituted + 24 UDPglucose <=> 24 H+ + Isohexadecanoyllipoteichoic acid (n=24), linked, glucose substituted + 24 UDP | cytosol | - | MQW_RS20135 or MQW_RS08275 or MQW_RS08280 | -
TECA3S140: Myristoyl-lipoteichoic acid synthesis n=24 unlinked D-alanine substituted | 24 D-alanine + 24 ATP + Myristoyllipoteichoic acid (n=24), linked, unsubstituted => 24 AMP + 24 H2O + Myristoyllipoteichoic acid (n=24), linked, D-alanine substituted + 24 Diphosphate | cytosol | - | MQW_RS09815 | -
TECA3S160: Palmitoyl-lipoteichoic acid synthesis n=24 unlinked D-alanine substituted | 24 D-alanine + 24 ATP + Palmitoyllipoteichoic acid (n=24), linked, unsubstituted => 24 AMP + 24 H2O + Palmitoyllipoteichoic acid (n=24), linked, D-alanine substituted + 24 Diphosphate | cytosol | - | MQW_RS09815 | -
TECA3SAI15: Anteisopentadecanoyl-lipoteichoic acid synthesis n=24 unlinked D-alanine substituted | Anteisopentadecanoyllipoteichoic acid (n=24), linked, unsubstituted + 24 D-alanine + 24 ATP => Anteisopentadecanoyllipoteichoic acid (n=24), linked, D-alanine substituted + 24 AMP + 24 H2O + 24 Diphosphate | cytosol | - | MQW_RS09815 | -
TECA3SI14: Isotetradecanoyl-lipoteichoic acid synthesis n=24 unlinked D-alanine substituted | 24 D-alanine + 24 ATP + Isotetradecanoyllipoteichoic acid (n=24), linked, unsubstituted => 24 AMP + 24 H2O + Isotetradecanoyllipoteichoic acid (n=24), linked, D-alanine substituted + 24 Diphosphate | cytosol | - | MQW_RS09815 | -
TECA3SI15: Isopentadecanoyl-lipoteichoic acid synthesis n=24 unlinked D-alanine substituted | 24 D-alanine + 24 ATP + Isopentadecanoyllipoteichoic acid (n=24), linked, unsubstituted => 24 AMP + 24 H2O + Isopentadecanoyllipoteichoic acid (n=24), linked, D-alanine substituted + 24 Diphosphate | cytosol | - | MQW_RS09815 | -
TECA3SI16: Isohexadecanoyl-lipoteichoic acid synthesis n=24 unlinked D-alanine substituted | 24 D-alanine + 24 ATP + Isohexadecanoyllipoteichoic acid (n=24), linked, unsubstituted => 24 AMP + 24 H2O + Isohexadecanoyllipoteichoic acid (n=24), linked, D-alanine substituted + 24 Diphosphate | cytosol | - | MQW_RS09815 | -
TECA5S140: myristoyl-lipoteichoic acid synthesis (n=24), linked, N-acetylglucosamine substituted | Myristoyllipoteichoic acid (n=24), linked, unsubstituted + 24 UDP-N-acetyl-alpha-D-glucosamine(2-) <=> 24 H+ + Myristoyllipoteichoic acid (n=24), linked, N-acetyl-D-glucosamine + 24 UDP | cytosol | 2.7.8.- | MQW_RS09175 | -
TECA5S160: palmitoyl-lipoteichoic acid synthesis (n=24), linked, N-acetylglucosamine substituted | Palmitoyllipoteichoic acid (n=24), linked, unsubstituted + 24 UDP-N-acetyl-alpha-D-glucosamine(2-) <=> 24 H+ + Palmitoyllipoteichoic acid (n=24), linked, N-acetyl-D-glucosamine + 24 UDP | cytosol | 2.7.8.- | MQW_RS09175 | -
TECA5SAI15: anteisopentadecanoyl-lipoteichoic acid synthesis (n=24), linked, N-acetylglucosamine substituted | Anteisopentadecanoyllipoteichoic acid (n=24), linked, unsubstituted + 24 UDP-N-acetyl-alpha-D-glucosamine(2-) <=> Anteisopentadecanoyllipoteichoic acid (n=24), linked, N-acetyl-D-glucosamine + 24 H+ + 24 UDP | cytosol | 2.7.8.- | MQW_RS09175 | -
TECA5SI14: isotetradecanoyl-lipoteichoic acid synthesis (n=24), linked, N-acetylglucosamine substituted | Isotetradecanoyllipoteichoic acid (n=24), linked, unsubstituted + 24 UDP-N-acetyl-alpha-D-glucosamine(2-) <=> 24 H+ + Isotetradecanoyllipoteichoic acid (n=24), linked, N-acetyl-D-glucosamine + 24 UDP | cytosol | 2.7.8.- | MQW_RS09175 | -
TECA5SI15: isopentadecanoyl-lipoteichoic acid synthesis (n=24), linked, N-acetylglucosamine substituted | Isopentadecanoyllipoteichoic acid (n=24), linked, unsubstituted + 24 UDP-N-acetyl-alpha-D-glucosamine(2-) <=> 24 H+ + Isopentadecanoyllipoteichoic acid (n=24), linked, N-acetyl-D-glucosamine + 24 UDP | cytosol | 2.7.8.- | MQW_RS09175 | -
TECA5SI16: isohexadecanoyl-lipoteichoic acid synthesis (n=24), linked, N-acetylglucosamine substituted | Isohexadecanoyllipoteichoic acid (n=24), linked, unsubstituted + 24 UDP-N-acetyl-alpha-D-glucosamine(2-) <=> 24 H+ + Isohexadecanoyllipoteichoic acid (n=24), linked, N-acetyl-D-glucosamine + 24 UDP | cytosol | 2.7.8.- | MQW_RS09175 | -
UAPGR: UDP-N-acetylenolpyruvoylglucosamine reductase | H+ + NADPH + UDP-N-acetyl-3-O-(1-carboxyvinyl)-D-glucosamine => NADP+ + UDP-N-acetylmuramate | cytosol | 1.1.1.158 | MQW_RS09130 | -
UAMAS: UDP-N-acetylmuramoyl-L-alanine synthetase | L-alanine + ATP + UDP-N-acetylmuramate => ADP + H+ + phosphate + UDP-N-acetylmuramoyl-L-alanine | cytosol | 6.3.2.8 | MQW_RS13765 | -
UAMAGS: UDP-N-acetylmuramoyl-L-alanyl-D-glutamate synthetase | ATP + D-Glutamate + UDP-N-acetylmuramoyl-L-alanine => ADP + H+ + phosphate + UDP-N-acetylmuramoyl-L-alanyl-D-glutamate | cytosol | 6.3.2.9 | MQW_RS11035 | -
UAAGDS: UDP-N-acetylmuramoyl-L-alanyl-D-glutamyl-meso-2,6-diaminopimelate synthetase | meso-2,6-Diaminoheptanedioate + ATP + UDP-N-acetylmuramoyl-L-alanyl-D-glutamate => ADP + H+ + phosphate + UDP-N-acetylmuramoyl-L-alanyl-D-gamma-glutamyl-meso-2,6-diaminopimelate | cytosol | 6.3.2.13 | - | -
UGMDDS: UDP-N-acetylmuramoyl-L-alanyl-D-glutamyl-meso-2,6-diaminopimeloyl-D-alanyl-D-alanine synthetase | D-Alanyl-D-alanine + ATP + UDP-N-acetylmuramoyl-L-alanyl-D-gamma-glutamyl-meso-2,6-diaminopimelate => ADP + H+ + phosphate + UDP-N-acetylmuramoyl-L-alanyl-D-glutamyl-meso-2,6-diaminopimeloyl-D-alanyl-D-alanine | cytosol | 6.3.2.15 | - | -
UDCPDPS: Undecaprenyl diphosphate synthase | Farnesyl diphosphate + 8 Isopentenyl diphosphate => 8 Diphosphate + Undecaprenyl diphosphate | cytosol | 2.5.1.31 | MQW_RS11420 | -
URFGTT | 2-Octaprenyl-6-methoxy-1,4-benzoquinone + S-Adenosyl-L-methionine => 2-Octaprenyl-3-methyl-6-methoxy-1,4-benzoquinone + S-Adenosyl-L-homocysteine + H+ | cytosol | 2.1.1.- | 1116225.3.1391_13.peg or 1116225.3.276_13.peg | -